Path2Models BMID000000142708: Caprolactam degradation
Organism: Oligotropha carboxidovorans (strain ATCC 49405 / DSM 1227 / OM5)
2 reactions and 3 genes.
The model assigns no subsystems; reactions are grouped by the KEGG pathway of their KEGG reaction, so a group may be only a fragment of its pathway. Arrows are two-way because the pipeline did not curate directions.

1. (S)-3-hydroxyacyl-CoA:NAD+ oxidoreductase, EC 1.1.1.157, 1.1.1.35
   H(+) + NADH(2-) + 3-oxoadipyl-CoA(5-) <=> 3-hydroxyadipyl-CoA + NAD(+)  (intracellular)
   Genes: OCA5_c31960 or OCA5_c27450 or MetaCyc_GJPZ_2745_MONOMER

2. (3S)-3-hydroxyacyl-CoA hydro-lyase, EC 4.2.1.17
   H2O + 2,3-didehydroadipoyl-CoA <=> 3-hydroxyadipyl-CoA  (intracellular)
   Genes: OCA5_c27450